GCA_002959915.1 (dienerlab/2026_strain_course): palmitate biosynthesis I (type I fatty acid synthase)
Organism: an organism or community that the file does not name
35 reactions and 8 genes.

1. Butyryl-[acyl-carrier protein]:malonyl-CoA C-acyltransferase(decarboxylating, oxoacyl- and enoyl-reducing), EC 1.3.1.9
   H+ + NADH + But-2-enoyl-[acyl-carrier protein] => NAD + Butyryl-ACP  (cytosol)
   Genes: PPDE01000008_1_87 or PPDE01000008_1_94

2. butyryl-[acyl-carrier protein]:malonyl-[acyl-carrier-protein] C-acyltransferase (decarboxylating), EC 2.3.1.179, 2.3.1.41
   H+ + Butyryl-ACP + Malonyl-acyl-carrierprotein- => CO2 + 3-Oxohexanoyl-[acp] + ACP  (cytosol)
   Genes: PPDE01000008_1_93 or PPDE01000008_1_99

3. (3R)-3-Hydroxyhexanoyl-[acyl-carrier-protein]:NADP+ oxidoreductase, EC 1.1.1.100
   NADP + D-3-Hydroxyhexanoyl-[acp] <=> H+ + NADPH + 3-Oxohexanoyl-[acp]  (cytosol)
   Genes: PPDE01000008_1_96

4. acetyl-CoA:[acyl-carrier-protein] S-acetyltransferase, EC 2.3.1.180
   Acetyl-CoA + ACP <=> CoA + Acetyl-ACP  (cytosol)
   Genes: PPDE01000008_1_93

5. Acyl-[acyl-carrier-protein]:malonyl-[acyl-carrier-protein] C-acyltransferase (decarboxylating), EC 2.3.1.179, 2.3.1.41
   H+ + Malonyl-acyl-carrierprotein- + Acetyl-ACP => CO2 + Acetoacetyl-ACP + ACP  (cytosol)
   Genes: PPDE01000008_1_93 or PPDE01000008_1_99

6. (3R)-3-Hydroxybutanoyl-[acyl-carrier protein]:NADP+ oxidoreductase, EC 1.1.1.100
   NADP + (R)-3-Hydroxybutanoyl-[acyl-carrier protein] <=> H+ + NADPH + Acetoacetyl-ACP  (cytosol)
   Genes: PPDE01000008_1_96

7. Malonyl-CoA:[acyl-carrier-protein] S-malonyltransferase, EC 2.3.1.39
   Malonyl-CoA + ACP => CoA + Malonyl-acyl-carrierprotein-  (cytosol)
   Genes: PPDE01000008_1_95

8. Octanoyl-[acyl-carrier protein]:malonyl-[acyl-carrier-protein] C-acyltransferase (decarboxylating), EC 2.3.1.179, 2.3.1.41
   H+ + Octanoyl-ACP + Malonyl-acyl-carrierprotein- => CO2 + 3-oxodecanoyl-acp + ACP  (cytosol)
   Genes: PPDE01000008_1_93 or PPDE01000008_1_99

9. (3R)-3-Hydroxydecanoyl-[acyl-carrier-protein]:NADP+ oxidoreductase, EC 1.1.1.100
   H+ + NADPH + 3-oxodecanoyl-acp => NADP + (R)-3-Hydroxydecanoyl-[acyl-carrier protein]  (cytosol)
   Genes: PPDE01000008_1_96

10. (3R)-3-Hydroxybutanoyl-[acyl-carrier-protein] hydro-lyase, EC 4.2.1.59
   (R)-3-Hydroxydecanoyl-[acyl-carrier protein] <=> H2O + (2E)-Decenoyl-[acp]  (cytosol)

11. Decanoyl-[acyl-carrier protein]:malonyl-CoA C-acyltransferase(decarboxylating, oxoacyl- and enoyl-reducing), EC 1.3.1.9
   H+ + NADH + (2E)-Decenoyl-[acp] => NAD + Decanoyl-ACP  (cytosol)
   Genes: PPDE01000008_1_87 or PPDE01000008_1_94

12. Decanoyl-[acyl-carrier protein]:malonyl-[acyl-carrier-protein] C-acyltransferase (decarboxylating), EC 2.3.1.179, 2.3.1.41
   H+ + Decanoyl-ACP + Malonyl-acyl-carrierprotein- => CO2 + 3-oxododecanoyl-acp + ACP  (cytosol)
   Genes: PPDE01000008_1_93 or PPDE01000008_1_99

13. (3R)-3-Hydroxydodecanoyl-[acyl-carrier-protein]:NADP+ oxidoreductase, EC 1.1.1.100
   NADP + D-3-Hydroxydodecanoyl-[acp] <=> H+ + NADPH + 3-oxododecanoyl-acp  (cytosol)
   Genes: PPDE01000008_1_96

14. Decanoyl-[acyl-carrier protein]:malonyl-CoA C-acyltransferase(decarboxylating, oxoacyl- and enoyl-reducing and thioester-hydrolysing), EC 1.3.1.10, 1.3.1.104, 1.3.1.39
   H+ + NADPH + (2E)-Decenoyl-[acp] => NADP + Decanoyl-ACP  (cytosol)
   Genes: PPDE01000008_1_87 or PPDE01000008_1_94

15. Tetradecanoyl-[acyl-carrier protein]:malonyl-[acyl-carrier-protein] C-acyltransferase (decarboxylating), EC 2.3.1.179, 2.3.1.41
   H+ + Myristoyl-ACP + Malonyl-acyl-carrierprotein- => CO2 + 3-oxohexadecanoyl-acp + ACP  (cytosol)
   Genes: PPDE01000008_1_93 or PPDE01000008_1_99

16. (3R)-3-Hydroxypalmitoyl-[acyl-carrier-protein]:NADP+ oxidoreductase, EC 1.1.1.100
   NADP + R-3-hydroxypalmitoyl-acyl-carrierprotein- <=> H+ + NADPH + 3-oxohexadecanoyl-acp  (cytosol)
   Genes: PPDE01000008_1_96

17. dodecanoyl-[acyl-carrier-protein]:malonyl-[acyl-carrier-protein] C-acyltransferase (decarboxylating), EC 2.3.1.179, 2.3.1.41
   H+ + Dodecanoyl-ACP + Malonyl-acyl-carrierprotein- => CO2 + 3-oxotetradecanoyl-acp + ACP  (cytosol)
   Genes: PPDE01000008_1_93 or PPDE01000008_1_99

18. (3R)-3-Hydroxytetradecanoyl-[acyl-carrier-protein]:NADP+ oxidoreductase, EC 1.1.1.100
   NADP + HMA <=> H+ + NADPH + 3-oxotetradecanoyl-acp  (cytosol)
   Genes: PPDE01000008_1_96

19. hexanoyl-[acyl-carrier protein]:malonyl-[acyl-carrier-protein] C-acyltransferase (decarboxylating), EC 2.3.1.179, 2.3.1.41
   H+ + Hexanoyl-ACP + Malonyl-acyl-carrierprotein- => CO2 + 3-oxooctanoyl-acp + ACP  (cytosol)
   Genes: PPDE01000008_1_93 or PPDE01000008_1_99

20. (3R)-3-Hydroxyoctanoyl-[acyl-carrier-protein]:NADP+ oxidoreductase, EC 1.1.1.100
   NADP + (R)-3-Hydroxyoctanoyl-[acyl-carrier protein] <=> H+ + NADPH + 3-oxooctanoyl-acp  (cytosol)
   Genes: PPDE01000008_1_96

21. Dodecanoyl-[acyl-carrier protein]:malonyl-CoA C-acyltransferase(decarboxylating, oxoacyl- and enoyl-reducing), EC 1.3.1.9
   H+ + NADH + (2E)-Dodecenoyl-[acp] => NAD + Dodecanoyl-ACP  (cytosol)
   Genes: PPDE01000008_1_87 or PPDE01000008_1_94

22. Dodecanoyl-[acyl-carrier-protein] hydrolase, EC 3.1.2.21
   H2O + Dodecanoyl-ACP => H+ + ACP + ddca  (cytosol)
   Genes: PPDE01000009_1_26 or PPDE01000011_1_29

23. (3R)-3-Hydroxybutanoyl-[acyl-carrier-protein] hydro-lyase, EC 4.2.1.59
   D-3-Hydroxyhexanoyl-[acp] <=> H2O + (2E)-Hexenoyl-[acp]  (cytosol)

24. Hexanoyl-[acyl-carrier protein]:malonyl-CoA C-acyltransferase(decarboxylating, oxoacyl- and enoyl-reducing), EC 1.3.1.9
   H+ + NADH + (2E)-Hexenoyl-[acp] => NAD + Hexanoyl-ACP  (cytosol)
   Genes: PPDE01000008_1_87 or PPDE01000008_1_94

25. Hexanoyl-[acyl-carrier protein]:oxoacyl- and enoyl-reducing and thioester-hydrolysing), EC 1.3.1.10, 1.3.1.104, 1.3.1.39
   H+ + NADPH + (2E)-Hexenoyl-[acp] => NADP + Hexanoyl-ACP  (cytosol)
   Genes: PPDE01000008_1_87 or PPDE01000008_1_94

26. (3R)-3-Hydroxypalmitoyl-[acyl-carrier-protein] hydro-lyase, EC 4.2.1.59
   R-3-hydroxypalmitoyl-acyl-carrierprotein- <=> H2O + (2E)-Hexadecenoyl-[acp]  (cytosol)

27. Hexadecanoyl-[acyl-carrier protein]:malonyl-CoA C-acyltransferase(decarboxylating, oxoacyl- and enoyl-reducing), EC 1.3.1.9
   H+ + NADH + (2E)-Hexadecenoyl-[acp] => NAD + hexadecanoyl-acp  (cytosol)
   Genes: PPDE01000008_1_87 or PPDE01000008_1_94

28. Hexadecanoyl-[acyl-carrier protein:malonyl-CoA C-acyltransferase(decarboxylating, oxoacyl- and enoyl-reducing and thioester-hydrolysing), EC 1.3.1.10, 1.3.1.104, 1.3.1.39
   H+ + NADPH + (2E)-Hexadecenoyl-[acp] => NADP + hexadecanoyl-acp  (cytosol)
   Genes: PPDE01000008_1_87 or PPDE01000008_1_94

29. (3R)-3-Hydroxybutanoyl-[acyl-carrier-protein] hydro-lyase, EC 4.2.1.59
   (R)-3-Hydroxyoctanoyl-[acyl-carrier protein] => H2O + (2E)-Octenoyl-[acp]  (cytosol)

30. Octanoyl-[acyl-carrier protein]:malonyl-CoA C-acyltransferase(decarboxylating, oxoacyl- and enoyl-reducing), EC 1.3.1.9
   H+ + NADH + (2E)-Octenoyl-[acp] => NAD + Octanoyl-ACP  (cytosol)
   Genes: PPDE01000008_1_87 or PPDE01000008_1_94

31. Octanoyl-[acyl-carrier protein]:malonyl-CoA C-acyltransferase(decarboxylating, oxoacyl- and enoyl-reducing and thioester-hydrolysing), EC 1.3.1.10, 1.3.1.104, 1.3.1.39
   H+ + NADPH + (2E)-Octenoyl-[acp] => NADP + Octanoyl-ACP  (cytosol)
   Genes: PPDE01000008_1_87 or PPDE01000008_1_94

32. (3R)-3-Hydroxypalmitoyl-[acyl-carrier-protein] hydro-lyase, EC 4.2.1.59
   HMA <=> H2O + (2E)-Tetradecenoyl-[acp]  (cytosol)

33. Tetradecanoyl-[acyl-carrier protein]:malonyl-CoA C-acyltransferase(decarboxylating, oxoacyl- and enoyl-reducing), EC 1.3.1.9
   H+ + NADH + (2E)-Tetradecenoyl-[acp] => NAD + Myristoyl-ACP  (cytosol)
   Genes: PPDE01000008_1_87 or PPDE01000008_1_94

34. Tetradecanoyl-[acyl-carrier protein]:malonyl-CoA C-acyltransferase(decarboxylating, oxoacyl- and enoyl-reducing and thioester-hydrolysing), EC 1.3.1.10, 1.3.1.104, 1.3.1.39
   H+ + NADPH + (2E)-Tetradecenoyl-[acp] => NADP + Myristoyl-ACP  (cytosol)
   Genes: PPDE01000008_1_87 or PPDE01000008_1_94

35. Dodecanoyl-[acyl-carrier protein]: malonyl-CoA C-acyltransferase(decarboxylating, oxoacyl- and enoyl-reducing and thioester-hydrolysing), EC 1.3.1.10, 1.3.1.104, 1.3.1.39
   H+ + NADPH + (2E)-Dodecenoyl-[acp] => NADP + Dodecanoyl-ACP  (cytosol)
   Genes: PPDE01000008_1_87 or PPDE01000008_1_94

Genes: PPDE01000008_1_87, PPDE01000008_1_94, PPDE01000008_1_96, PPDE01000008_1_93, PPDE01000008_1_99, PPDE01000008_1_95, PPDE01000009_1_26, PPDE01000011_1_29